Lysine metabolism in Blautia torques ERR1204060
Subsystem of AGORA2 Blautia torques ERR1204060, a genome-scale metabolic model of Blautia torques ERR1204060, version 2.01. It holds 7 reactions and 4 genes.

- LL-2,6-Diaminoheptanedioate + 2-Oxoglutarate <=> L-glutamate + Water + proton + 2,3,4,5-Tetrahydrodipicolinate in the cytosol. L,L-diaminopimelate aminotransferase (EC 2.6.1.83), encoded by ERR1204060.contigs.RAST.CDS.1943. MetaNetX MNXR33992.
- LL-2,6-Diaminoheptanedioate <=> meso-2,6-Diaminoheptanedioate in the cytosol. diaminopimelate epimerase (EC 5.1.1.7), encoded by ERR1204060.contigs.RAST.CDS.1476. MetaNetX MNXR1432.
- meso-2,6-Diaminoheptanedioate + proton => Carbon dioxide + L-lysine in the cytosol. diaminopimelate decarboxylase (EC 4.1.1.20), encoded by ERR1204060.contigs.RAST.CDS.1055. MetaNetX MNXR1430.
- proton + L-lysine => 1,5-Diaminopentane + Carbon dioxide in the cytosol. lysine decarboxylase (EC 4.1.1.18), encoded by ERR1204060.contigs.RAST.CDS.2673. MetaNetX MNXR3346.
- L-Aspartate 4-semialdehyde + Pyruvate => 2,3-Dihydrodipicolinate + 2 Water + proton in the cytosol. dihydrodipicolinate synthase (EC 4.3.3.7), no gene assigned. MetaNetX MNXR1557.
- 2,3-Dihydrodipicolinate + proton + Nicotinamide adenine dinucleotide phosphate - reduced => Nicotinamide adenine dinucleotide phosphate + 2,3,4,5-Tetrahydrodipicolinate in the cytosol. dihydrodipicolinate reductase (NADPH) (EC 1.3.1.26), no gene assigned. MetaNetX MNXR1556.
- L-2-Amino-6-oxopimelate => Water + proton + 2,3,4,5-Tetrahydrodipicolinate in the cytosol. L-2-Amino-6-oxopimelate conversion to 2,3,4,5-Tetrahydrodipicolinate (spontaneous), no gene assigned. MetaNetX MNXR15641.

Genes: ERR1204060.contigs.RAST.CDS.1943, ERR1204060.contigs.RAST.CDS.1055, ERR1204060.contigs.RAST.CDS.1476, ERR1204060.contigs.RAST.CDS.2673